Purine metabolism in an organism or community that the file does not name
Subsystem of tarmodel (hongzhonglu/AlphaGEM), a genome-scale metabolic model of an organism or community that the file does not name. It holds 92 reactions and 43 genes.

reaction | equation | compartment | EC | gene rule | PMID
r_0034: 3',5'-cyclic-nucleotide phosphodiesterase | 3',5'-cyclic dAMP + H2O => dAMP + H+ | cytosol | 3.1.4.53 | A0A1D8PCV9 | -
r_1614: 5'-nucleotidase (dAMP) | dAMP + H2O => 2'-deoxyadenosine + phosphate | cytosol | - | Q5A1X9 | -
r_0328: deoxyadenosine deaminase | 2'-deoxyadenosine + H+ + H2O => 2'-deoxyinosine + ammonium | cytosol | 3.5.4.2 | Q59ZB1 | -
r_1729: deoxyadenylate kinase | ATP + dAMP <=> ADP + dADP | cytosol | - | Q8TG40 | -
r_0529: guanylate kinase (GMP:dATP) | dATP + GMP <=> dADP + GDP | cytosol | 2.7.4.8 | A0A1D8PNS0 | -
r_0796: nucleoside diphosphate kinase | ATP + dADP => ADP + dATP | cytosol | 2.7.4.6 | Q5AG68 | -
r_1723: dATP deamination | dATP + H+ + H2O => ammonium + dITP | cytosol | - | - | -
r_0802: nucleoside diphosphate kinase | ATP + dIDP <=> ADP + dITP | cytosol | 2.7.4.6 | Q5AG68 | -
r_4266: Inosine triphosphate pyrophosphatase (ITPase) (Inosine triphosphatase) (EC 3.6.1.9) (Hydroxylaminopurine sensitivity protein 1) (Non-canonical purine NTP pyrophosphatase) (Non-standard purine NTP pyrophosphatase) (Nucleoside-triphosphate diphosphatase) (Nucleoside-triphosphate pyrophosphatase) (NTPase) | dATP + H2O => dAMP + diphosphate + H+ | cytosol | 3.6.1.9 | Q59N80 | -
r_4335: Endopolyphosphatase (EC 3.6.1.10) (Deoxyadenosine triphosphate phosphohydrolase) (dATP phosphohydrolase) (EC 3.6.1.-) (Exopolyphosphatase) (EC 3.6.1.11) (Phosphate metabolism protein 5) | dATP + H2O => dADP + H+ + phosphate | cytosol | 3.6.1.10, 3.6.1.-, 3.6.1.11 | A0A1D8PQR0 | -
r_1725: dADP deamination | dADP + H+ + H2O => ammonium + dIDP | cytosol | - | - | -
r_0035: 3',5'-cyclic-nucleotide phosphodiesterase | 3',5'-cyclic IMP + H2O => H+ + IMP | cytosol | 3.1.4.53 | A0A1D8PCV9 | -
r_0077: 5'-nucleotidase (IMP) | H2O + IMP => inosine + phosphate | cytosol | 3.1.3.99 | Q5A8X9 | 12735798
r_0951: inosine phosphorylase | inosine + phosphate <=> alpha-D-ribose 1-phosphate(2-) + hypoxanthine | cytosol | 2.4.2.1 | A0A1D8PJL8 | 23670538
r_0949: guanosine phosphorylase | guanosine + phosphate <=> alpha-D-ribose 1-phosphate(2-) + guanine | cytosol | 2.4.2.1 | A0A1D8PJL8 | 23670538
r_0526: guanine deaminase | guanine + H+ + H2O => 9H-xanthine + ammonium | cytosol | 3.5.4.3 | A0A1D8PQQ8 | 15565584
r_0527: guanine phosphoribosyltransferase | guanine + PRPP => diphosphate + GMP | cytosol | 2.4.2.8 | A0A1D8PGN7 | -
r_0528: guanylate kinase | ATP + GMP => ADP + GDP | cytosol | 2.7.4.8 | A0A1D8PNS0 | -
r_1619: 5'-nucleotidase (GMP) | GMP + H2O => guanosine + phosphate | cytosol | - | Q5AK98 | 23670538
r_1821: guanosine kinase | ATP + guanosine => ADP + GMP + H+ | cytosol | - | - | -
r_0562: hypoxanthine phosphoribosyltransferase (Hypoxanthine) | hypoxanthine + PRPP => diphosphate + IMP | cytosol | 2.4.2.8 | A0A1D8PGN7 | -
r_0153: adenylosuccinate synthase | GTP + IMP + L-aspartate => adenylo-succinate + GDP + 2 H+ + phosphate | cytosol | 6.3.4.4 | P0CH96 | -
r_0152: adenylosuccinate lyase | adenylo-succinate <=> AMP + fumarate | cytosol | 4.3.2.2 | A0A1D8PT56 | -
r_0565: IMP dehydrogenase | H2O + IMP + NAD => H+ + NADH + xanthosine-5-phosphate | cytosol | 1.1.1.205 | unknown gene | 11003640
r_0514: GMP synthase | ATP + H2O + L-glutamine + xanthosine-5-phosphate => AMP + diphosphate + GMP + 2 H+ + L-glutamate | cytosol | 6.3.5.2 | Q5APF2 | -
r_1620: 5'-nucleotidase (XMP) | H2O + xanthosine-5-phosphate => phosphate + xanthosine | cytosol | - | - | -
r_0570: inosine monophosphate cyclohydrolase | phosphoribosyl-formamido-carboxamide <=> H2O + IMP | cytosol | 2.1.2.3, 3.5.4.10 | unknown gene | -
r_1850: insosine kinase | ATP + inosine => ADP + H+ + IMP | cytosol | - | - | -
r_0036: 3',5'-cyclic-nucleotide phosphodiesterase | 3',5'-cyclic GMP + H2O => GMP + H+ | cytosol | 3.1.4.53 | A0A1D8PCV9 | -
r_0037: 3',5'-cyclic-nucleotide phosphodiesterase | 3',5'-cyclic CMP + H2O => CMP + H+ | cytosol | 3.1.4.53 | A0A1D8PCV9 | -
r_0138: adenine deaminase | adenine + H+ + H2O => ammonium + hypoxanthine | cytosol | 3.5.4.2 | Q59ZB1 | -
r_0139: adenine phosphoribosyltransferase | adenine + PRPP => AMP + diphosphate | cytosol | 2.4.2.7 | Q5ALX8 | 9864350
r_0143: adenosine monophosphate deaminase | AMP + H+ + H2O => ammonium + IMP | cytosol | 3.5.4.6 | Q5AHA6 | -
r_0147: adenylate cyclase | ATP => 3',5'-cyclic AMP + diphosphate | cytosol | 4.6.1.1 | A0A1D8PR83 | -
r_0033: 3',5'-cyclic-nucleotide phosphodiesterase | 3',5'-cyclic AMP + H2O => AMP + H+ | cytosol | 3.1.4.17, 3.1.4.53 | Q5AGE4 or A0A1D8PCV9 | -
r_0148: adenylate kinase | AMP + ATP => 2 ADP | cytosol | 2.7.4.3 | Q8TG40 or Q5A4Q1 | -
r_0149: adenylate kinase | AMP + ATP => 2 ADP | mitochondrion | 2.7.4.10 | A0A1D8PQH7 | -
r_0150: adenylate kinase (GTP) | AMP + GTP <=> ADP + GDP | mitochondrion | 2.7.4.10 | A0A1D8PQH7 | -
r_0190: allantoinase, reaction | allantoin + H2O <=> allantoate + H+ | cytosol | 3.5.2.5 | A0A1D8PQG3 or Q5A7L5 | 4604238
r_0189: allantoate amidinohydrolase | allantoate + H2O <=> urea + ureidoglycolic acid | cytosol | 3.5.3.4 | Q5AD02 | 4604238
r_1076: ureidoglycolate hydrolase | 2 H+ + H2O + ureidoglycolic acid => 2 ammonium + CO2 + glyoxylate | cytosol | 4.3.2.3 | Q59P95 | 1776360
r_0222: ATP adenylyltransferase | ADP + ATP + H+ => P(1),P(4)-bis(5'-adenosyl) tetraphosphate + phosphate | cytosol | 2.7.7.5, 2.7.7.53 | A0A1D8PQ57 | -
r_0204: Ap4A hydrolase | H2O + P(1),P(4)-bis(5'-adenosyl) tetraphosphate <=> 2 ADP + 2 H+ | cytosol | 3.6.1.29 | A0A1D8PKG2 | -
r_0223: ATP adenylyltransferase | ADP + GTP + H+ => P1-(5'-adenosyl),P4-(5'-guanosyl) tetraphosphate + phosphate | cytosol | 2.7.7.5, 2.7.7.53 | A0A1D8PQ57 | -
r_0224: ATP adenylyltransferase | GDP + GTP + H+ => P(1),P(4)-bis(5'-guanosyl) tetraphosphate + phosphate | cytosol | 2.7.7.5, 2.7.7.53 | A0A1D8PQ57 | -
r_0788: nucleoside diphosphatase | ADP + H2O => AMP + H+ + phosphate | cytosol | 3.6.1.5 | Q5A1A4 | 10409709
r_0789: nucleoside diphosphatase | GDP + H2O => GMP + H+ + phosphate | cytosol | 3.6.1.5 | Q5A1A4 | 10409709
r_0800: nucleoside diphosphate kinase | ATP + GDP => ADP + GTP | cytosol | 2.7.4.6 | Q5AG68 | -
r_0804: nucleoside triphosphatase | GTP + H2O => GDP + H+ + phosphate | cytosol | 3.6.1.5 | Q5A782 or A0A1D8PKC9 or Q5A1A4 | 10409709
r_0810: nucleoside-diphosphatase (GDP), Golgi | GDP + H2O => GMP + H+ + phosphate | Golgi apparatus | 3.6.1.42 | Q8TGH6 | -
r_0915: phosphoribosylpyrophosphate amidotransferase | H2O + L-glutamine + PRPP => 5-phosphoribosylamine + diphosphate + L-glutamate | cytosol | 2.4.2.14 | A0A1D8PE37 | -
r_0914: phosphoribosylglycinamidine synthetase | 5-phosphoribosylamine + ATP + L-glycine => 5-phospho-ribosyl-glycineamide + ADP + H+ + phosphate | cytosol | 6.3.3.1, 6.3.4.13 | A0A1D8PE67 | -
r_0499: glycinamide ribotide transformylase | 10-formyl-THF + 5-phospho-ribosyl-glycineamide => 5'-phosphoribosyl-N-formylglycineamide + H+ + THF | cytosol | 2.1.2.2 | A0A1D8PGS7 | -
r_0079: 5'-phosphoribosylformyl glycinamidine synthetase | 5'-phosphoribosyl-N-formylglycineamide + ATP + H2O + L-glutamine => 5'-phosphoribosyl-N-formylglycineamidine + ADP + H+ + L-glutamate + phosphate | cytosol | 6.3.5.3 | Q59MZ5 | -
r_0855: phopshoribosylaminoimidazole synthetase | 5'-phosphoribosyl-N-formylglycineamidine + ATP => 5'-phosphoribosyl-5-aminoimidazole + ADP + H+ + phosphate | cytosol | 6.3.3.1, 6.3.4.13 | A0A1D8PE67 | -
r_0911: phosphoribosylaminoimidazole-carboxylase | 5'-phosphoribosyl-5-aminoimidazole + CO2 => H+ + phosphoribosyl-carboxy-aminoimidazole | cytosol | 4.1.1.21 | Q92210 | -
r_0908: phosphoribosyl amino imidazolesuccinocarbozamide synthetase | ATP + L-aspartate + phosphoribosyl-carboxy-aminoimidazole => 5'-phosphoribosyl-4-(N-succinocarboxamide)-5-aminoimidazole + ADP + 2 H+ + phosphate | cytosol | 6.3.2.6 | A0A1D8PRQ1 | -
r_0151: adenylosuccinate lyase (AICAR) | 5'-phosphoribosyl-4-(N-succinocarboxamide)-5-aminoimidazole => AICAR + fumarate | cytosol | 4.3.2.2 | A0A1D8PT56 | -
r_0912: phosphoribosylaminoimidazolecarboxamide formyltransferase | 10-formyl-THF + AICAR <=> phosphoribosyl-formamido-carboxamide + THF | cytosol | 2.1.2.3, 3.5.4.10 | unknown gene | -
r_0950: guanosine phosphorylase | guanosine + phosphate <=> alpha-D-ribose 1-phosphate(2-) + guanine | mitochondrion | 2.4.2.1 | A0A1D8PJL8 | 23670538
r_0970: ribonucleoside-triphosphate reductase (ATP) | ATP + H+ + TRX1 => dATP + H2O + TRX1 disulphide | cytosol | - | A0A1D8PU69 | -
r_0972: ribonucleoside-triphosphate reductase (GTP) | GTP + H+ + TRX1 => dGTP + H2O + TRX1 disulphide | cytosol | - | A0A1D8PU69 | -
r_1975: nucleoside-triphosphatase (dGTP) | dGTP + H2O => dGDP + H+ + phosphate | cytosol | - | - | -
r_0330: deoxyguanylate kinase (dGMP:ATP) | ATP + dGMP <=> ADP + dGDP | cytosol | 2.7.4.8 | A0A1D8PNS0 | -
r_0798: nucleoside diphosphate kinase | ATP + dGDP => ADP + dGTP | cytosol | 2.7.4.6 | Q5AG68 | -
r_4267: 2'-Deoxyguanosine 5'-triphosphate diphosphohydrolase | dGTP + H2O => dGMP + diphosphate + H+ | cytosol | 3.6.1.9 | Q59N80 | -
r_1616: 5'-nucleotidase (dGMP) | dGMP + H2O => 2'-deoxyguanosine + phosphate | cytosol | - | Q5A1X9 | -
r_1974: nucleoside-diphosphatase (dGDP) | dGDP + H2O => dGMP + H+ + phosphate | cytosol | - | - | -
r_0974: ribonucleotide reductase | ADP + H+ + TRX1 => dADP + H2O + TRX1 disulphide | cytosol | 1.17.4.1 | unknown gene | -
r_0975: ribonucleotide reductase | ADP + H+ + TRX1 => dADP + H2O + TRX1 disulphide | nucleus | 1.17.4.1 | unknown gene | -
r_0978: ribonucleotide reductase | GDP + H+ + TRX1 => dGDP + H2O + TRX1 disulphide | cytosol | 1.17.4.1 | unknown gene | -
r_0979: ribonucleotide reductase | GDP + H+ + TRX1 => dGDP + H2O + TRX1 disulphide | nucleus | 1.17.4.1 | unknown gene | -
r_1613: 5'-nucleotidase (AMP) | AMP + H2O => adenosine + phosphate | cytosol | - | - | -
r_0140: adenosine deaminase | adenosine + H+ + H2O => ammonium + inosine | cytosol | 3.5.4.2 | Q59ZB1 | -
r_0142: adenosine kinase | adenosine + ATP => ADP + AMP + H+ | cytosol | 2.7.1.20 | A0A1D8PQ26 | -
r_1722: ATP deamination | ATP + H+ + H2O => ammonium + ITP | cytosol | - | - | -
r_0807: nucleoside triphosphatase | H2O + ITP => H+ + IDP + phosphate | cytosol | 3.6.1.5 | Q5A1A4 | -
r_0793: nucleoside diphosphatase | H2O + IDP => H+ + IMP + phosphate | cytosol | 3.6.1.5 | Q5A1A4 | -
r_0801: nucleoside diphosphate kinase | ATP + IDP => ADP + ITP | cytosol | 2.7.4.6 | Q5AG68 | -
r_1724: ADP deamination | ADP + H+ + H2O => ammonium + IDP | cytosol | - | - | -
r_4157: ADP-ribose 1''-phosphate phosphatase (EC 3.1.3.84) (EC 3.2.2.-) ([Protein ADP-ribosylglutamate] hydrolase) | H2O + ADP-D-ribose 1''-phosphate <=> phosphate + ADP-ribose | cytosol | 3.1.3.84, 3.2.2.- | unknown gene | -
r_4160: ADP-ribose pyrophosphatase (EC 3.6.1.13) (ADP-ribose diphosphatase) (ADP-ribose phosphohydrolase) (Adenosine diphosphoribose pyrophosphatase) (ADPR-PPase) | H2O + ADP-ribose <=> AMP + 2 H+ + D-ribofuranose 5-phosphate | cytosol | 3.6.1.13 | Q5ADP5 | -
r_4265: nucleoside-triphosphate diphosphohydrolase | H2O + ribonucleoside 5'-triphosphate => diphosphate + H+ + ribonucleoside 5'-phosphate | cytosol | 3.6.1.9 | Q59N80 | -
r_4268: dTTP diphosphohydrolase | dTTP + H2O => diphosphate + dTMP + H+ | cytosol | 3.6.1.9 | Q59N80 | -
r_4269: Inosine triphosphate pyrophosphatase (ITPase) (Inosine triphosphatase) (EC 3.6.1.9) (Hydroxylaminopurine sensitivity protein 1) (Non-canonical purine NTP pyrophosphatase) (Non-standard purine NTP pyrophosphatase) (Nucleoside-triphosphate diphosphatase) (Nucleoside-triphosphate pyrophosphatase) (NTPase) | H2O + 2'-deoxyribonucleoside 5'-triphosphate <=> diphosphate + H+ + 2'-deoxyribonucleoside 5'-phosphate | cytosol | 3.6.1.9 | Q59N80 | -
r_4333: Polyphosphate phosphohydrolase | H2O + polyphosphate <=> H+ + 2 phosphate | cytosol | 3.6.1.10, 3.6.1.-, 3.6.1.11 | Q59X24 or A0A1D8PQR0 | -
r_4347: Guanosine 3'-phosphate phosphohydrolase | H2O + 3'-GMP => guanosine + phosphate | cytosol | 3.1.3.6 | - | -
r_4376: adenosine 3'-phosphate phosphohydrolase | H2O + 3'-AMP => adenosine + phosphate | cytosol | 3.1.3.6 | - | -
r_4403: Triphosphate phosphohydrolase | H2O + triphosphate => diphosphate + phosphate | cytosol | 3.6.1.25 | Q59X24 or A0A1D8PQR0 | -
r_4412: cyclic phosphodiesterase | H2O + 2',3'-cyclic GMP => H+ + guanosine 2'-monophosphate | cytosol | 3.1.4.37 | Q59PZ7 | -
r_4345: alkaline phosphatase | H2O + guanosine 2'-monophosphate => guanosine + phosphate | cytosol | 3.1.3.- | - | -
r_4495: alkaline phosphatase | adenosine 2'-phosphate + H2O => adenosine + phosphate | cytosol | 3.1.3.- | - | -